Reactions with no subsystem in Bacillus cereus G9241
Subsystem of AGORA2 Bacillus cereus G9241, a genome-scale metabolic model of Bacillus cereus G9241, version 2.01. It holds 29 reactions and 75 genes.

- ADP [cytosol] + 4 proton [extracellular space] + hydrogenphosphate [cytosol] => ATP [cytosol] + Water [cytosol] + 3 proton [cytosol]. ATP synthase (four protons for one ATP) (EC 3.6.3.14), encoded by unknown gene and AQ16_RS14015 and AQ16_RS14000 and (AQ16_RS16605 or AQ16_RS07935 or AQ16_RS13980 or AQ16_RS24050) and AQ16_RS14010 and (WP_000847211.1 or AQ16_RS14020) and unknown gene and AQ16_RS14005 and unknown gene.
- 2 proton [cytosol] + 0.5 O2 [cytosol] + Ubiquinol-8 [cytosol] => Water [cytosol] + 2 proton [extracellular space] + Ubiquinone-8 [cytosol]. cytochrome oxidase bd (ubiquinol-8: 2 protons) (EC 1.10.3.14), encoded by ((AQ16_RS16425 or AQ16_RS03305 or AQ16_RS14410 or AQ16_RS20900) and (AQ16_RS14415 or WP_001976878.1 or WP_001971401.1 or AQ16_RS03310 or AQ16_RS16430 or WP_001977050.1)) or unknown genes and (AQ16_RS17925 or WP_001053553.1) and unknown genes and AQ16_RS03300 and unknown gene and AQ16_RS03295 and unknown gene).
- 4 proton [cytosol] + Menaquinol 7 [cytosol] + 0.5 O2 [cytosol] => Water [cytosol] + 4 proton [extracellular space] + Menaquinone 7 [cytosol]. menaquinol oxidase (7:2 protons) (EC 1.10.3.12), encoded by AQ16_RS09450 and AQ16_RS09455 and AQ16_RS09460 and AQ16_RS09465.
- 2 Ferricytochrome c [cytosol] + proton [cytosol] + Menaquinol 7 [cytosol] <=> 2 Ferrocytochrome C [cytosol] + 3 proton [extracellular space] + Menaquinone 7 [cytosol]. Cytochrome-c reductase (menaquinol 7: 3 protons) (EC 1.10.2.2), encoded by AQ16_RS05210 and AQ16_RS05215 and AQ16_RS05220.
- 2 Ferrocytochrome C + 2 proton + 0.5 O2 => 2 Ferricytochrome c + Water in the cytosol. cytochrome-c oxidase (2 protons) (EC 1.9.3.1), encoded by AQ16_RS21080 or AQ16_RS21095 or AQ16_RS21085 or AQ16_RS21090.
- 2 Ferrocytochrome C [cytosol] + 6 proton [cytosol] + 0.5 O2 [cytosol] => 2 Ferricytochrome c [cytosol] + Water [cytosol] + 4 proton [extracellular space]. cytochrome-c oxidase (H+/e- = 2) (EC 1.9.3.1), encoded by AQ16_RS21090 and AQ16_RS21085 and AQ16_RS21095 and AQ16_RS21080.
- Reduced FMN + Isethionic acid + O2 => FMN + glycolaldehyde + Water + proton + Sulfite in the cytosol. FMNH2-dependent monooxygenase (EC 1.14.14.5), encoded by WP_001980165.1 or AQ16_RS26175.
- Reduced FMN + methanesulfonate + O2 => formaldehyde + FMN + Water + proton + Sulfite in the cytosol. FMNH2-dependent monooxygenase (methanesulfonate) (EC 1.14.14.34, 1.14.14.5, 1.14.14.), encoded by WP_001980165.1 or AQ16_RS26175.
- ethanesulfonate + Reduced FMN + O2 => Acetaldehyde + FMN + Water + proton + Sulfite in the cytosol. FMNH2-dependent monooxygenase (ethanesulfonate), encoded by WP_001980165.1 or AQ16_RS26175.
- butanesulfonate + Reduced FMN + O2 => Butanal + FMN + Water + proton + Sulfite in the cytosol. FMNH2-dependent monooxygenase (butanesulfonate) (EC 1.14.14.5), encoded by WP_001980165.1 or AQ16_RS26175.
- Reduced FMN + hexanesulfonate + O2 => FMN + Water + proton + hexanal + Sulfite in the cytosol. FMN-dependent monooxygenase (hexanesulfonate), encoded by WP_001980165.1 or AQ16_RS26175.
- Reduced FMN + O2 + sulfoacetate => FMN + glyoxylate + Water + proton + Sulfite in the cytosol. FMNH2-dependent monooxygenase (sulfoacetate), encoded by AQ16_RS26175 or WP_001980165.1.
- 2 Fe2+ + proton + Nicotinamide adenine dinucleotide <=> 2 Fe3+ + Nicotinamide adenine dinucleotide - reduced in the cytosol. Fe2 NAD oxidoreductase, encoded by AQ16_RS02920 or AQ16_RS15120.
- 0.0079397 10-Formyltetrahydrofolate + 0.0079397 2-Demethylmenaquinone 8 + 0.0079397 5-Methyltetrahydrofolate + 0.0079397 acyl carrier protein + 0.0018061 Peptidoglycan polymer (n subunits) + 0.0079397 Adenosylcobalamin + 0.0018061 Anteisoheptadecanoyllipoteichoic acid (n=24), linked, unsubstituted + 0.0018061 Anteisoheptadecanoyllipoteichoic acid (n=24), linked, N-acetyl-D-glucosamine + 0.0018061 Anteisoheptadecanoyllipoteichoic acid (n=24), linked, D-alanine substituted + 0.0018061 Anteisoheptadecanoyllipoteichoic acid (n=24), linked, glucose substituted + 0.26756 L-alanine + 0.0079397 S-Adenosyl-L-methionine + 0.1934 L-arginine + 0.14833 L-asparagine + 0.14833 L-aspartate + 41.2914 ATP + 0.0079397 calcium(2+) + 0.0079397 Chloride + 0.0085871 cardiolipin (tetraoctadecanoyl, n-C18:0) + 0.0085871 cardiolipin (14-methyl-hexadecanoyl, anteiso-C17) + 0.0085871 cardiolipin (15-methyl-hexadecanoyl, iso-C17) + 0.0079397 Coenzyme A + 0.0079397 Co2+ + 0.026124 CTP + 0.0079397 Cu2+ + 0.056954 L-cysteine + 0.017417 dATP + 0.0094609 dCTP + 0.0094609 dGTP + DNA replication + 0.017417 dTTP + 0.0079397 Flavin adenine dinucleotide oxidized + 0.0079397 Fe2+ + 0.0079397 Fe3+ + 0.261 L-glutamine + 0.261 L-glutamate + 0.40933 Glycine + 0.0018061 glycerol teichoic acid (n=45), linked, unsubstituted + 0.0018061 glycerol teichoic acid (n=45), linked, D-ala substituted + 0.0018061 glycerol teichoic acid (n=45), linked, glucose substituted + 0.0079397 Reduced glutathione + 0.042403 GTP + 41.257 proton + 0.081948 L-histidine + 0.0018061 Isoheptadecanoyllipoteichoic acid (n=24), linked, unsubstituted + 0.0018061 Isoheptadecanoyllipoteichoic acid (n=24), linked, N-acetyl-D-glucosamine + 0.0018061 Isoheptadecanoyllipoteichoic acid (n=24), linked, D-alanine substituted + 0.0018061 Isoheptadecanoyllipoteichoic acid (n=24), linked, glucose substituted + 0.27043 L-isoleucine + 0.0079397 potassium + 0.34746 L-leucine + 0.3237 L-lysine + 0.1135 L-methionine + 0.0079397 magnesium + 0.0079397 Mn2+ + 0.0079397 Menaquinone 8 + 0.0079397 Nicotinamide adenine dinucleotide + 0.0079397 Nicotinamide adenine dinucleotide phosphate + 0.0085871 phosphatidylethanolamine (dioctadecanoyl, n-C18:0) + 0.0085871 Phosphatidylethanolamine (14-methyl-hexadecanoyl, anteiso-C17) + 0.0085871 Phosphatidylethanolamine (15-methyl-hexadecanoyl, iso-C17) + 0.0085871 Phosphatidylglycerol (dioctadecanoyl, n-C18:0) + 0.0085871 Phosphatidylglycerol (14-methyl-hexadecanoyl, anteiso-C17) + 0.0085871 Phosphatidylglycerol (15-methyl-hexadecanoyl, iso-C17) + 0.17619 L-phenylalanine + 0.0079397 Protoheme + 0.16103 L-proline + Protein biosynthesis + 0.0079397 Putrescine + 0.0079397 Pyridoxal 5-phosphate + 0.0079397 Ubiquinone-8 + 0.0079397 Riboflavin + RNA transcription + 0.21675 L-serine + 0.0079397 Siroheme + 0.0079397 sulfate + 0.0079397 Spermidine + 0.0018061 Stearoyllipoteichoic acid (n=24), linked, unsubstituted + 0.0018061 Stearoyllipoteichoic acid (n=24), linked, N-acetyl-D-glucosamine + 0.0018061 Stearoyllipoteichoic acid (n=24), linked, D-alanine substituted + 0.0018061 Stearoyllipoteichoic acid (n=24), linked, glucose substituted + 0.0018061 minor teichoic acid (acetylgalactosamine glucose phosphate, n=30) + 0.001806 teichuronic acid (GlcA + GalNac, 45 repeating unit) + 0.0079397 5,6,7,8-Tetrahydrofolate + 0.0079397 Thiamine diphosphate + 0.18684 L-threonine + 0.054496 L-tryptophan + 0.11104 L-tyrosine + 0.0018061 Undecaprenyl diphosphate + 0.001806 UDP-D-glucuronate + 0.028225 UTP + 0.30772 L-valine + 0.0079397 Zinc => 0.0072242 Peptidoglycan polymer (n-1 subunits) + 41.257 ADP + 0.0079397 apoprotein + Produced biomass + 0.0079397 Cobinamide + 0.0079397 5,6-Dimethylbenzimidazole + 45.354 Water + 41.2491 hydrogenphosphate + 0.1849 Diphosphate in the cytosol. bio1, no gene assigned.
- proton + Nicotinamide adenine dinucleotide - reduced + Riboflavin => Nicotinamide adenine dinucleotide + Reduced riboflavin in the cytosol. flavin reductase (NAD) (EC 1.5.1.36, 1.5.1.41), encoded by AQ16_RS19765.
- Reduced ferredoxin + Nicotinamide adenine dinucleotide phosphate => Oxidized ferredoxin + proton + Nicotinamide adenine dinucleotide phosphate - reduced in the cytosol. frdo (EC 1.18.1.2), encoded by WP_001978780.1 or WP_000829779.1.
- Hydrogen [cytosol] + 2 proton [cytosol] + Ubiquinone-8 [cytosol] => 2 proton [extracellular space] + Ubiquinol-8 [cytosol]. hydrogenase (ubiquinone-8: 2 protons) (EC 1.12.99.6), encoded by unknown genes and (WP_001971401.1 or AQ16_RS14415 or WP_001976878.1 or WP_001977050.1 or AQ16_RS03310 or AQ16_RS16430) and unknown genes and AQ16_RS25610 and unknown genes.
- proton + Nicotinamide adenine dinucleotide - reduced + Ubiquinone-8 => Nicotinamide adenine dinucleotide + Ubiquinol-8 in the cytosol. NADH dehydrogenase (ubiquinone-8 ) (EC 1.6.5.3), encoded by (WP_000215906.1 or AQ16_RS15740 or WP_033691225.1 or WP_001979449.1 or WP_000682073.1 or WP_002194062.1 or AQ16_RS15680 or AQ16_RS06625 or WP_033691551.1 or AQ16_RS15020) or AQ16_RS24990.
- 4.5 proton [cytosol] + Nicotinamide adenine dinucleotide - reduced [cytosol] + Ubiquinone-8 [cytosol] => 3.5 proton [extracellular space] + Nicotinamide adenine dinucleotide [cytosol] + Ubiquinol-8 [cytosol]. NADH dehydrogenase (ubiquinone-8 & 3.5 protons) (EC 1.6.5.3), encoded by WP_001978358.1 or (AQ16_RS14090 and AQ16_RS14075 and AQ16_RS14085 and AQ16_RS14080 and AQ16_RS14055 and AQ16_RS14040 and AQ16_RS14070 and AQ16_RS14060 and AQ16_RS14050 and AQ16_RS14045 and unknown genes and AQ16_RS14065 and unknown gene).
- 2-Demethylmenaquinone 8 [cytosol] + 3.8 proton [cytosol] + Nicotinamide adenine dinucleotide - reduced [cytosol] => 2-Demethylmenaquinol 8 [cytosol] + 2.8 proton [extracellular space] + Nicotinamide adenine dinucleotide [cytosol]. NADH dehydrogenase (demethylmenaquinone-8 & 2.8 protons) (EC 1.6.5.3), encoded by WP_001978358.1.
- 2-Demethylmenaquinone 8 + proton + Nicotinamide adenine dinucleotide - reduced => 2-Demethylmenaquinol 8 + Nicotinamide adenine dinucleotide in the cytosol. NADH dehydrogenase (demethylmenaquinone-8 & 0 protons) (EC 1.6.5.3), encoded by (AQ16_RS15680 or AQ16_RS06625 or WP_033691551.1 or AQ16_RS15020 or WP_000215906.1 or WP_033691225.1 or WP_001979449.1 or AQ16_RS15740 or WP_002194062.1 or WP_000682073.1) or AQ16_RS24990.
- 2 proton [cytosol] + Nitrate [cytosol] + Ubiquinol-8 [cytosol] => Water [cytosol] + 2 proton [extracellular space] + Nitrite [cytosol] + Ubiquinone-8 [cytosol]. Nitrate reductase (Ubiquinol-8) (EC 1.7.99.4), encoded by AQ16_RS02420 and AQ16_RS02430 and AQ16_RS02415 and AQ16_RS02425.
- 5 proton + 3 Nicotinamide adenine dinucleotide - reduced + Nitrite => 2 Water + 3 Nicotinamide adenine dinucleotide + Ammonium in the cytosol. nitrite Reductase (NADH) (EC 1.7.1.15), encoded by AQ16_RS02330 and AQ16_RS02325 and unknown gene.
- 5 proton + 3 Nicotinamide adenine dinucleotide phosphate - reduced + Nitrite => 2 Water + 3 Nicotinamide adenine dinucleotide phosphate + Ammonium in the cytosol. Nitrite reductase (NADP) (EC 1.7.1.4), encoded by AQ16_RS02325 or AQ16_RS02330.
- Glycerol 3-phosphate + Chinone <=> Dihydroxyacetone phosphate + Hydroquinone in the cytosol. sn-glycerol 3-phosphate:quinone oxidoreductase, encoded by WP_001972940.1 or WP_001979278.1 or WP_033691150.1.
- 2 proton [cytosol] + Menaquinol 8 [cytosol] + 0.5 O2 [cytosol] => Water [cytosol] + 2 proton [extracellular space] + Menaquinone 8 [cytosol]. cytochrome oxidase bd (menaquinol-8: 2 protons) (EC 1.10.3.12), encoded by (WP_001977050.1 or AQ16_RS16430 or AQ16_RS03310 or WP_001971401.1 or AQ16_RS14415 or WP_001976878.1) or (AQ16_RS20900 or AQ16_RS16425 or AQ16_RS14410 or AQ16_RS03305) or (AQ16_RS17925 or WP_001053553.1).
- proton + Menaquinone 8 + Nicotinamide adenine dinucleotide - reduced => Menaquinol 8 + Nicotinamide adenine dinucleotide in the cytosol. NADH dehydrogenase (menaquinone-8 & 0 protons) (EC 1.6.5.3), encoded by (WP_000682073.1 or WP_002194062.1 or WP_000215906.1 or AQ16_RS15740 or WP_033691225.1 or WP_001979449.1 or WP_033691551.1 or AQ16_RS15020 or AQ16_RS15680 or AQ16_RS06625) or AQ16_RS24990.
- 2 proton [cytosol] + Menaquinol 8 [cytosol] + Nitrate [cytosol] => Water [cytosol] + 2 proton [extracellular space] + Menaquinone 8 [cytosol] + Nitrite [cytosol]. Nitrate reductase (Menaquinol-8) (EC 1.7.99.4), encoded by AQ16_RS02325 or (AQ16_RS02420 and AQ16_RS02430 and AQ16_RS02415 and AQ16_RS02425).
- 3 proton [cytosol] + Menaquinone 8 [cytosol] + Nicotinamide adenine dinucleotide - reduced [cytosol] => 2 proton [extracellular space] + Menaquinol 8 [cytosol] + Nicotinamide adenine dinucleotide [cytosol]. NADH dehydrogenase (menaquinone-8 & 2 protons) (EC 1.6.5.3), encoded by WP_001978358.1.

Genes: AQ16_RS14015, AQ16_RS14000, AQ16_RS16605, AQ16_RS07935, AQ16_RS13980, AQ16_RS24050, AQ16_RS14010, WP_000847211.1, AQ16_RS14020, AQ16_RS14005, AQ16_RS21080, AQ16_RS21095, AQ16_RS21085, AQ16_RS21090, AQ16_RS05210, AQ16_RS05215, AQ16_RS05220, AQ16_RS16425, AQ16_RS03305, AQ16_RS14410, AQ16_RS20900, AQ16_RS14415, WP_001976878.1, WP_001971401.1, AQ16_RS03310, AQ16_RS16430, WP_001977050.1, AQ16_RS17925, WP_001053553.1, AQ16_RS03300, AQ16_RS03295, AQ16_RS09450, AQ16_RS09455, AQ16_RS09460, AQ16_RS09465, WP_001980165.1, AQ16_RS26175, AQ16_RS02920, AQ16_RS15120, AQ16_RS19765, WP_001978780.1, WP_000829779.1, AQ16_RS25610, WP_000682073.1, WP_002194062.1, WP_000215906.1, AQ16_RS15740, WP_033691225.1, WP_001979449.1, WP_033691551.1, AQ16_RS15020, AQ16_RS15680, AQ16_RS06625, AQ16_RS24990, WP_001978358.1, AQ16_RS14090, AQ16_RS14075, AQ16_RS14085, AQ16_RS14080, AQ16_RS14055, AQ16_RS14040, AQ16_RS14070, AQ16_RS14060, AQ16_RS14050, AQ16_RS14045, AQ16_RS14065, AQ16_RS02420, AQ16_RS02430, AQ16_RS02415, AQ16_RS02425, AQ16_RS02325, AQ16_RS02330, WP_001972940.1, WP_001979278.1, WP_033691150.1